Selenoamino acid metabolism in Staphylococcus epidermidis NIHLM095
Subsystem of AGORA2 Staphylococcus epidermidis NIHLM095, a genome-scale metabolic model of Staphylococcus epidermidis NIHLM095, version 2.01. It holds 4 reactions and 7 genes.

- Water + selenomethionine <-> 2-Oxobutanoate + Methaneselenol + Ammonium in the cytosol. Cystathionine Gamma-Lyase (EC 4.4.1.1), encoded by 979199.3.1426.peg.
- Water + Se-Adenosylselenohomocysteine -> Adenosine + Selenohomocysteine in the cytosol. Se-Adenosylselenohomocysteine Hydrolase (EC 3.3.1.1), encoded by WP_001830406.1.
- Selenohomocysteine + L-serine -> Water + Selenocystathionine in the cytosol. Selanocystathionine Beta-Synthase (EC 4.2.1.22), encoded by HMPREF9995_RS07015.
- Selenophosphate + L-Seryl-tRNA(Sec) -> proton + hydrogenphosphate + L-Selenocysteinyl-tRNA(Sec) in the cytosol. selenocysteine synthase (EC 2.9.1.1), encoded by WP_002493309.1 or HMPREF9995_RS02520 or WP_002493891.1 or EQW00_RS09830 [WP_001829672.1].